KBase model GCF_000306885.1: Citrate cycle (TCA cycle)
Organism: Wolbachia endosymbiont of Onchocerca ochengi
10 reactions and 9 genes.
The model file names no subsystems; reactions are grouped by the subsystem or pathway that their identifiers have in BiGG, VMH, KEGG or MetaCyc, so a group may be only a fragment of its pathway.

reaction | equation | compartment | EC | gene rule | PMID
(S)-malate:NAD+ oxidoreductase | NAD + L-Malate <=> NADH + Oxaloacetate + H+ | cytosol | 1.1.1.299, 1.1.1.37 | WOO_RS02565 | -
acetyl-CoA:oxaloacetate C-acetyltransferase (thioester-hydrolysing) | H2O + Acetyl-CoA + Oxaloacetate => CoA + H+ + Citrate | cytosol | 2.3.3.1, 2.3.3.16, 2.3.3.3 | WOO_RS03135 | -
citrate hydro-lyase (cis-aconitate-forming) | Citrate <=> H2O + cis-Aconitate | cytosol | 4.2.1.3, 4.2.1.4 | WOO_RS02790 | -
isocitrate hydro-lyase (cis-aconitate-forming) | Isocitrate <=> H2O + cis-Aconitate | cytosol | 4.2.1.3 | WOO_RS02790 | -
Succinate:CoA ligase (ADP-forming) | ATP + CoA + Succinate <=> ADP + Phosphate + Succinyl-CoA | cytosol | 6.2.1.5 | WOO_RS03100 and WOO_RS03105 | -
succinyl-CoA:enzyme N6-(dihydrolipoyl)lysine S-succinyltransferase | Succinyl-CoA + Dihydrolipoamide <=> CoA + S-Succinyldihydrolipoamide | cytosol | 2.3.1.61 | WOO_RS00870 | -
3-Carboxy-1-hydroxypropyl-ThPP:lipoamde | Lipoamide + 3-Carboxy-1-hydroxypropyl-ThPP <=> TPP + S-Succinyldihydrolipoamide | cytosol | 1.2.4.2 | WOO_RS03210 | -
2-Oxoglutarate:Thiamin diphosphate 2-oxidoreductase(decarboxylating | 2-Oxoglutarate + TPP + H+ => CO2 + 3-Carboxy-1-hydroxypropyl-ThPP | cytosol | 1.2.4.2 | WOO_RS03210 | -
Isocitrate:NAD+ oxidoreductase (decarboxylating) | NAD + Isocitrate => NADH + CO2 + 2-Oxoglutarate | cytosol | 1.1.1.286, 1.1.1.41 | WOO_RS00810 | -
(S)-malate hydro-lyase (fumarate-forming) | L-Malate <=> H2O + Fumarate | cytosol | 4.2.1.2 | WOO_RS00435 | -